Lactobacillus amylolyticus DSM 11664 (Tjmoutinho/Lactobacillus): Terpenoid backbone biosynthesis
Organism: Lactobacillus amylolyticus DSM 11664
9 reactions and 8 genes.
The model file names no subsystems; reactions are grouped by the subsystem or pathway that their identifiers have in BiGG, VMH, KEGG or MetaCyc, so a group may be only a fragment of its pathway.

reaction | equation | compartment | EC | gene rule | PMID
ATP:(R)-mevalonate 5-phosphotransferase | ATP + Mevalonic acid ⇌ ADP + H+ + 5-phosphomevalonate | cytosol | 2.7.1.36 | 585524_._3_._peg_._15 or 585524_._3_._peg_._532 | -
ATP:(R)-5-phosphomevalonate phosphotransferase | ATP + H+ + 5-phosphomevalonate ⇌ ADP + 5-diphosphomevalonate | cytosol | 2.7.4.2 | 585524_._3_._peg_._17 | -
ATP:(R)-5-diphosphomevalonate carboxy-lyase (adding ATP; isopentenyl-diphosphate-forming) | ATP + 5-diphosphomevalonate → ADP + Phosphate + CO2 + Isopentenyldiphosphate | cytosol | 4.1.1.33 | 585524_._3_._peg_._16 | -
Isopentenyl-diphosphate delta3-delta2-isomerase | Isopentenyldiphosphate ⇌ DMAPP | cytosol | 5.3.3.2 | 585524_._3_._peg_._18 | -
Dimethylallyl-diphosphate:isopentenyl-diphosphate | Isopentenyldiphosphate + DMAPP → PPi + H+ + Geranyldiphosphate | cytosol | 2.5.1.1 | 585524_._3_._peg_._363 | -
Geranyl-diphosphate:isopentenyl-diphosphate geranyltrans-transferase | Isopentenyldiphosphate + Geranyldiphosphate → PPi + H+ + Farnesyldiphosphate | cytosol | 2.5.1.10 | 585524_._3_._peg_._363 or 585524_._3_._peg_._363 | -
Undecaprenyl diphosphate synthase | 8 Isopentenyldiphosphate + Farnesyldiphosphate ⇌ 8 PPi + 8 H+ + Bactoprenyl diphosphate | cytosol | 2.5.1.31 | 585524_._3_._peg_._1402 | -
(2E,6E)-farnesyl-diphosphate:isopentenyl-diphosphate farnesyltranstransferase (adding 3 isopentenyl units) | 3 Isopentenyldiphosphate + Farnesyldiphosphate → 3 PPi + 3 H+ + all-trans-Hexaprenyl diphosphate | cytosol | 2.5.1.83 | - | -
(R)-Mevalonate:NAD+ oxidoreductase (CoA-acetylating) | 2 NAD + CoA + Mevalonic acid ⇌ 2 NADH + 2 H+ + HMG-CoA | cytosol | 1.1.1.88 | 585524_._3_._peg_._1500 | -